One subsystem of 1307.4627 (emmamglass/PATHGENN), a genome-scale metabolic model of Streptococcus suis: 6 reactions and 12 genes.
The model file names no subsystems; reactions are grouped by the subsystem or pathway that their identifiers have in BiGG, VMH, KEGG or MetaCyc, so a group may be only a fragment of its pathway.
Gene identifiers with a prefix, such as pand:DRB87_05290, appear to be sequence matches in KEGG and can belong to other species.

1. Hexokinase, EC 2.7.1.1, 2.7.1.2
   ATP + D-Glucose <-> D-glucose-6-phosphate + ADP + H+  (cytosol)
   Genes: pand:DRB87_05290 or cbe:Cbei_4565 or ssui:T15_1055 or sui:SSUJS14_0202 or ssb:SSUBM407_0511 or ssk:SSUD12_0957 or myl:C3E77_01360

2. Myo-Inositol-1(Or 4)-Monophosphatase, EC 3.1.3.25
   Inositol 3-phosphate + H2O -> Phosphate + L-Inositol  (cytosol)
   Genes: ssk:SSUD12_0813

3. Dttp:Alpha-D-Glucose-1-Phosphate Thymidylyltransferase, EC 2.7.7.24
   Glucose-1-phosphate + TTP <-> PPi + dTDPglucose  (cytosol)
   Genes: sst:SSUST3_0685

4. Dtdp-Glucose 4,6-Dehydratase, EC 4.2.1.46
   dTDPglucose -> dTDP-4-oxo-6-deoxy-D-glucose + H2O  (cytosol)
   Genes: ssb:SSUBM407_0659

5. dTDP-4-dehydro-6-deoxy-D-glucose 3,5-epimerase, EC 5.1.3.13
   dTDP-4-oxo-6-deoxy-D-glucose <-> dTDP-4-oxo-L-rhamnose  (cytosol)
   Genes: sup:YYK_05395

6. Dtdp-4-Dehydrorhamnose Reductase, EC 1.1.1.133
   NADPH + H+ + dTDP-4-oxo-L-rhamnose <-> dTDP-rhamnose + NADP  (cytosol)
   Genes: sst:SSUST3_0689

Subsystem: Streptomycin biosynthesis